One subsystem of 154288.73 (emmamglass/ProbioticsAndWomensHealth), a genome-scale metabolic model of Turicibacter sanguinis: 4 reactions and 4 genes.
The model file names no subsystems; reactions are grouped by the subsystem or pathway that their identifiers have in BiGG, VMH, KEGG or MetaCyc, so a group may be only a fragment of its pathway.
The model names genes by KEGG entries, such as noa:BKM31_32915. These are probably homologs, not this organism's own genes.

1. Beta-D-Glucosyl-2-Coumarinate Glucohydrolase, EC 3.2.1.21
   beta-D-Glucosyl-2-coumarinate + H2O <=> 2-Coumarinate + beta-D-Glucose  (cytosol)
   Genes: noa:BKM31_32915 or tsg:HLK68_06115

2. phenylacrylic acid decarboxylase, EC 4.1.1.-
   4-Coumarate + H+ => 4-Vinylphenol + CO2  (cytosol)
   Genes: tsg:HLK68_03590

3. rxn02415, EC 4.1.1.-
   Caffeate + H+ => 3,4-Dihydroxystyrene + CO2  (cytosol)
   Genes: tsg:HLK68_03590

4. S-Adenosyl-L-Methionine:Caffeoyl-Coa 3-O-Methyltransferase, EC 2.1.1.104
   5-Hydroxyferuloyl-CoA + S-Adenosyl-L-methionine <=> Sinapoyl-CoA + S-Adenosyl-homocysteine + H+  (cytosol)
   Genes: bce:BC4378

Subsystem: Phenylpropanoid biosynthesis